A KEGG organism pathway
Organism: Brucella intermedia (Prokaryotes > Bacteria > Alphaproteobacteria > Brucella) (part 2 of 2)
Projected from a reference pathway through KEGG orthologs, so not all of it need apply to this organism.

## Further reactions
5-Aminolevulinate <=> Porphobilinogen. 2 5-Aminolevulinate <=> Porphobilinogen + 2 H2O (R00036, EC 4.2.1.24). Catalysed by porphobilinogen synthase: hemB (IAR37_06880).
Porphobilinogen <=> Hydroxymethylbilane. 4 Porphobilinogen + H2O <=> Hydroxymethylbilane + 4 Ammonia (R00084, EC 2.5.1.61). Catalysed by hydroxymethylbilane synthase: hemC (IAR37_01325).
Hydroxymethylbilane <=> Uroporphyrinogen III. Hydroxymethylbilane <=> Uroporphyrinogen III + H2O (R03165, EC 4.2.1.75). Catalysed by uroporphyrinogen-III synthase: IAR37_01320.
Uroporphyrinogen III <=> Precorrin 2. 2 S-Adenosyl-L-methionine + Uroporphyrinogen III <=> 2 S-Adenosyl-L-homocysteine + Precorrin 2 (R03194, EC 2.1.1.107). Catalysed by uroporphyrin-III C-methyltransferase / precorrin-2 dehydrogenase / sirohydrochlorin ferrochelatase: cobA (IAR37_03625); uroporphyrin-III C-methyltransferase: cobA (IAR37_10390).
Precorrin 2 <=> Sirohydrochlorin. Precorrin 2 + NAD+ <=> Sirohydrochlorin + NADH + H+ (R03947, EC 1.3.1.76). Catalysed by uroporphyrin-III C-methyltransferase / precorrin-2 dehydrogenase / sirohydrochlorin ferrochelatase: cobA.
Isocitrate <=> Glyoxylate. Isocitrate <=> Succinate + Glyoxylate (R00479, EC 4.1.3.1). Catalysed by isocitrate/methylisocitrate lyase: aceA (IAR37_16195).
3-Phospho-D-glycerate <=> 3-Phosphonooxypyruvate. 3-Phospho-D-glycerate + NAD+ <=> 3-Phosphonooxypyruvate + NADH + H+ (R01513, EC 1.1.1.95). Catalysed by D-3-phosphoglycerate dehydrogenase / 2-oxoglutarate reductase: IAR37_00100, serA (IAR37_15575).
Glycerone phosphate <=> Methylglyoxal. Glycerone phosphate <=> Methylglyoxal + Orthophosphate (R01016, EC 4.2.3.3). Catalysed by methylglyoxal synthase: IAR37_12750.
D-Fructose 6-phosphate <=> D-Erythrose 4-phosphate. D-Fructose 6-phosphate + Orthophosphate <=> Acetyl phosphate + D-Erythrose 4-phosphate + H2O (R00761, EC 4.1.2.22). Catalysed by xylulose-5-phosphate/fructose-6-phosphate phosphoketolase: IAR37_15160.
D-Ribose 5-phosphate <=> 5-Phospho-alpha-D-ribose 1-diphosphate. ATP + D-Ribose 5-phosphate <=> AMP + 5-Phospho-alpha-D-ribose 1-diphosphate (R01049, EC 2.7.6.1). Catalysed by ribose-phosphate pyrophosphokinase: IAR37_11540.
D-Lysine <=> 6-Amino-2-oxohexanoate. D-Lysine + 2-Oxo acid <=> 6-Amino-2-oxohexanoate + D-Amino acid (R02851, EC 2.6.1.21). Catalysed by D-alanine transaminase: IAR37_12275, IAR37_18430.
L-Serine <=> O-Acetyl-L-serine. L-Serine + Acetyl-CoA <=> O-Acetyl-L-serine + CoA (R00586, EC 2.3.1.30). Catalysed by serine O-acetyltransferase: cysE (IAR37_10175).
Hydrogen sulfide + O-Acetyl-L-serine <=> Acetate + L-Cysteine. O-Acetyl-L-serine + Hydrogen sulfide <=> L-Cysteine + Acetate (R00897, EC 2.5.1.47). Catalysed by cysteine synthase: IAR37_22155.
L-Serine <=> 5,10-Methylenetetrahydromethanopterin. L-Serine + 5,6,7,8-Tetrahydromethanopterin <=> 5,10-Methylenetetrahydromethanopterin + Glycine + H2O (R09099, EC 2.1.2.1). Catalysed by glycine hydroxymethyltransferase: IAR37_06910.
2-Phospho-D-glycerate <=> 3-Phospho-D-glycerate (R01518, EC 5.4.2.11). Catalysed by 2,3-bisphosphoglycerate-dependent phosphoglycerate mutase: IAR37_12770.
alpha-D-Glucose 6-phosphate <=> beta-D-Fructose 6-phosphate (R02740, EC 5.3.1.9). Catalysed by glucose-6-phosphate isomerase: pgi.
3-Fumarylpyruvate <=> Fumarate + Pyruvate. 3-Fumarylpyruvate + H2O <=> Fumarate + Pyruvate (R01085, EC 3.7.1.20). Catalysed by fumarylpyruvate hydrolase: IAR37_03045.
4-Hydroxybenzoate <=> Phenol. 4-Hydroxybenzoate <=> Phenol + CO2 (R01238, EC 4.1.1.61). Catalysed by flavin prenyltransferase: IAR37_15645.
3,4-Dihydroxybenzoate <=> 3-Carboxy-cis,cis-muconate. 3,4-Dihydroxybenzoate + Oxygen <=> 3-Carboxy-cis,cis-muconate (R01631, EC 1.13.11.3). Catalysed by protocatechuate 3,4-dioxygenase, alpha subunit: pcaG (IAR37_17670); protocatechuate 3,4-dioxygenase, beta subunit: pcaH (IAR37_17675).
Formate <=> CO2. Formate + NAD+ <=> H+ + CO2 + NADH (R00519, EC 1.17.1.9). Catalysed by formate dehydrogenase major subunit: fdnG (IAR37_20825); formate dehydrogenase iron-sulfur subunit: fdxH (IAR37_20820); formate dehydrogenase subunit gamma: IAR37_20815.
4-Hydroxybenzoate <=> 3,4-Dihydroxybenzoate. 4-Hydroxybenzoate + Oxygen + NADPH + H+ <=> 3,4-Dihydroxybenzoate + NADP+ + H2O (R01298, EC 1.14.13.2). Catalysed by p-hydroxybenzoate 3-monooxygenase: pobA (IAR37_17695).
2,3-Dihydroxytoluene <=> 2-Hydroxy-6-keto-2,4-heptadienoate. 2,3-Dihydroxytoluene + Oxygen <=> 2-Hydroxy-6-keto-2,4-heptadienoate (R04089, EC 1.13.11.2). Catalysed by catechol 2,3-dioxygenase: IAR37_07645.
Formaldehyde <=> Formate. Formaldehyde + NAD+ + H2O <=> Formate + NADH + H+ (R00604, EC 1.2.1.46). Catalysed by glutathione-independent formaldehyde dehydrogenase: fdhA (IAR37_18975).
S-(Hydroxymethyl)glutathione <=> S-Formylglutathione. S-(Hydroxymethyl)glutathione + NAD+ <=> S-Formylglutathione + NADH + H+ (R06983, EC 1.1.1.284). Catalysed by S-(hydroxymethyl)glutathione dehydrogenase / alcohol dehydrogenase: IAR37_03410.
S-Formylglutathione <=> Formate. S-Formylglutathione + H2O <=> Formate + Glutathione (R00527, EC 3.1.2.12). Catalysed by S-formylglutathione hydrolase: fghA (IAR37_03395).
Coenzyme F420 <=> Reduced coenzyme F420. Coenzyme F420 + Hydrogen <=> Reduced coenzyme F420 (R03025, EC 1.12.98.1). Catalysed by coenzyme F420 hydrogenase subunit delta: IAR37_08410.
D-Gluconic acid <=> 6-Phospho-D-gluconate. ATP + D-Gluconic acid <=> ADP + 6-Phospho-D-gluconate (R01737, EC 2.7.1.12). Catalysed by gluconokinase: IAR37_17530.
D-Gluconic acid <=> 2-Keto-D-gluconic acid. D-Gluconic acid + FAD <=> 2-Keto-D-gluconic acid + FADH2 (R01741, EC 1.1.99.3). Catalysed by gluconate 2-dehydrogenase alpha chain: IAR37_18240; gluconate 2-dehydrogenase gamma chain: IAR37_18235.
2-Dehydro-3-deoxy-D-gluconate <=> (4S)-4,6-Dihydroxy-2,5-dioxohexanoate. 2-Dehydro-3-deoxy-D-gluconate + NAD+ <=> (4S)-4,6-Dihydroxy-2,5-dioxohexanoate + NADH + H+ (R01542, EC 1.1.1.127). Catalysed by 2-dehydro-3-deoxy-D-gluconate 5-dehydrogenase: IAR37_12500.
L-Aspartate 4-semialdehyde <=> (2S,4S)-4-Hydroxy-2,3,4,5-tetrahydrodipicolinate. L-Aspartate 4-semialdehyde + Pyruvate <=> (2S,4S)-4-Hydroxy-2,3,4,5-tetrahydrodipicolinate + H2O (R10147, EC 4.3.3.7). Catalysed by 4-hydroxy-tetrahydrodipicolinate synthase: IAR37_04475, IAR37_06355, IAR37_19510.
5-Hydroxyectoine <=> (2S,3S)-2-Acetamido-3-hydroxy-4-aminobutyrate. 5-Hydroxyectoine + H2O <=> (2S,3S)-2-Acetamido-3-hydroxy-4-aminobutyrate (R13638, EC 3.5.4.44). Catalysed by ectoine hydrolase: doeA.
(2S,3S)-2-Acetamido-3-hydroxy-4-aminobutyrate <=> 4-Amino-L-allothreonine. (2S,3S)-2-Acetamido-3-hydroxy-4-aminobutyrate + H2O <=> 4-Amino-L-allothreonine + Acetate (R13639, EC 3.5.1.125). Catalysed by N2-acetyl-L-2,4-diaminobutanoate deacetylase: doeB.
3-Hydroxypimeloyl-CoA <=> 3-Oxopimeloyl-CoA. 3-Hydroxypimeloyl-CoA + NAD+ <=> 3-Oxopimeloyl-CoA + NADH + H+ (R05305, EC 1.1.1.35). Catalysed by 3-hydroxyacyl-CoA dehydrogenase / enoyl-CoA hydratase / 3-hydroxybutyryl-CoA epimerase: IAR37_15995.
3-Oxopimeloyl-CoA <=> Glutaryl-CoA. 3-Oxopimeloyl-CoA + CoA <=> Glutaryl-CoA + Acetyl-CoA (R05586, EC 2.3.1.16). Catalysed by acetyl-CoA acyltransferase: IAR37_21505.
Dimethylamine <=> Methylamine. Dimethylamine + H2O + Electron-transferring flavoprotein <=> Methylamine + Formaldehyde + Reduced electron-transferring flavoprotein (R01588, EC 1.5.8.1). Catalysed by dimethylamine/trimethylamine dehydrogenase: IAR37_22770.
Trimethylamine <=> Dimethylamine. Trimethylamine + H2O + Electron-transferring flavoprotein <=> Dimethylamine + Formaldehyde + Reduced electron-transferring flavoprotein (R02511, EC 1.5.8.2). Catalysed by dimethylamine/trimethylamine dehydrogenase: IAR37_22770.
Xanthine <=> Urate. Xanthine + NAD+ + H2O <=> Urate + NADH + H+ (R02103, EC 1.17.1.4). Catalysed by xanthine dehydrogenase small subunit: xdhA (IAR37_04950); xanthine dehydrogenase large subunit: xdhB (IAR37_04955).
5-Hydroxyisourate <=> 5-Hydroxy-2-oxo-4-ureido-2,5-dihydro-1H-imidazole-5-carboxylate. 5-Hydroxyisourate + H2O <=> 5-Hydroxy-2-oxo-4-ureido-2,5-dihydro-1H-imidazole-5-carboxylate (R06601, EC 3.5.2.17). Catalysed by 5-hydroxyisourate hydrolase: uraH (IAR37_04945), uraH (IAR37_05815).
(S)-Allantoin <=> Allantoate. (S)-Allantoin + H2O <=> Allantoate (R02425, EC 3.5.2.5). Catalysed by allantoinase: puuE (IAR37_04940).
Urea <=> HCO3- + Ammonia. Urea + 2 H2O <=> HCO3- + 2 Ammonia (R13420, EC 3.5.1.5). Catalysed by urease subunit alpha: ureC (IAR37_07260); urease subunit beta: IAR37_07255; urease subunit gamma: ureA (IAR37_07250).
Ammonia <=> L-Glutamine. ATP + L-Glutamate + Ammonia <=> ADP + Orthophosphate + L-Glutamine (R00253, EC 6.3.1.2). Catalysed by glutamine synthetase: glnA (IAR37_09380), IAR37_15190, IAR37_16180, IAR37_16915.
(S)-Ureidoglycine <=> (S)-Ureidoglycolate. (S)-Ureidoglycine + H2O <=> (S)-Ureidoglycolate + Ammonia (R05554, EC 3.5.3.26). Catalysed by (S)-ureidoglycine aminohydrolase: IAR37_04935, IAR37_15780.
(S)-Allantoin <=> (R)(-)-Allantoin (R03925, EC 5.1.99.3). Catalysed by allantoin racemase: IAR37_13625.
Acrylic acid <=> Acrylamide. Acrylic acid + Ammonia <=> Acrylamide + H2O (R05551, EC 3.5.1.4). Catalysed by amidase: IAR37_14705, IAR37_15830.
3'-Phosphoadenylyl sulfate <=> Adenylyl sulfate. 3'-Phosphoadenylyl sulfate + H2O <=> Adenylyl sulfate + Orthophosphate (R00508, EC 3.1.3.7). Catalysed by 3'(2'), 5'-bisphosphate nucleotidase: cysQ (IAR37_03700).
O-Succinyl-L-homoserine + Hydrogen sulfide <=> L-Homocysteine + Succinate (R01288, EC 2.5.1.-). Catalysed by O-succinylhomoserine sulfhydrylase: IAR37_04670.
3-Oxoadipate <=> 3-Oxoadipyl-CoA. Succinyl-CoA + 3-Oxoadipate <=> Succinate + 3-Oxoadipyl-CoA (R02990, EC 2.8.3.6). Catalysed by 3-oxoadipate CoA-transferase, alpha subunit: IAR37_17710; 3-oxoadipate CoA-transferase, beta subunit: IAR37_17715.
Thiosulfate <=> Sulfite. Thiosulfate + Cyanide ion <=> Sulfite + Thiocyanate (R01931, EC 2.8.1.1). Catalysed by thiosulfate/3-mercaptopyruvate sulfurtransferase: sseA (IAR37_09105).
Parapyruvate <=> Pyruvate. Parapyruvate <=> 2 Pyruvate (R00008, EC 4.1.3.17). Catalysed by 4-hydroxy-4-methyl-2-oxoglutarate aldolase: IAR37_15225.
D-Glucose 1-phosphate <=> UDP-glucose. UTP + D-Glucose 1-phosphate <=> Diphosphate + UDP-glucose (R00289, EC 2.7.7.9). Catalysed by UTP--glucose-1-phosphate uridylyltransferase: galU (IAR37_14565).
UDP-glucose <=> UDP-glucuronate. UDP-glucose + H2O + 2 NAD+ <=> UDP-glucuronate + 2 NADH + 2 H+ (R00286, EC 1.1.1.22). Catalysed by UDPglucose 6-dehydrogenase: IAR37_11150, IAR37_14180.
4-Carboxy-4-hydroxy-2-oxoadipate <=> Pyruvate + Oxaloacetate. 4-Carboxy-4-hydroxy-2-oxoadipate <=> Oxaloacetate + Pyruvate (R00350, EC 4.1.3.17). Catalysed by 4-hydroxy-4-methyl-2-oxoglutarate aldolase: IAR37_15225.
O-Phospho-L-serine <=> L-Serine. O-Phospho-L-serine + H2O <=> L-Serine + Orthophosphate (R00582, EC 3.1.3.3). Catalysed by phosphoserine phosphatase: serB (IAR37_10785).
Ethanol <=> Acetaldehyde. Ethanol + NADP+ <=> Acetaldehyde + NADPH + H+ (R00746, EC 1.1.1.2). Catalysed by alcohol dehydrogenase (NADP+): IAR37_18255.
Ethanol <=> Acetaldehyde. Ethanol + NAD+ <=> Acetaldehyde + NADH + H+ (R00754, EC 1.1.1.1). Catalysed by alcohol dehydrogenase: IAR37_16905; S-(hydroxymethyl)glutathione dehydrogenase / alcohol dehydrogenase: IAR37_03410; alcohol dehydrogenase, propanol-preferring: adhP (IAR37_04090).
D-Fructose 1-phosphate <=> Glycerone phosphate. D-Fructose 1-phosphate <=> Glycerone phosphate + D-Glyceraldehyde (R02568, EC 4.1.2.13). Catalysed by fructose-bisphosphate aldolase, class I: IAR37_00320; fructose-bisphosphate aldolase, class II: IAR37_20610.
alpha-D-Glucose <=> beta-D-Glucose (R01602, EC 5.1.3.3). Catalysed by aldose 1-epimerase: IAR37_07695.
beta-D-Glucose <=> D-Glucono-1,5-lactone. beta-D-Glucose + NAD+ <=> D-Glucono-1,5-lactone + NADH + H+ (R01520, EC 1.1.1.47). Catalysed by glucose 1-dehydrogenase: IAR37_00335.
D-Glucono-1,5-lactone <=> D-Gluconic acid. D-Glucono-1,5-lactone + H2O <=> D-Gluconic acid (R01519, EC 3.1.1.17). Catalysed by gluconolactonase: IAR37_16760.
beta-D-Glucose <=> D-Glucono-1,5-lactone. beta-D-Glucose + NADP+ <=> D-Glucono-1,5-lactone + NADPH + H+ (R01521, EC 1.1.1.47). Catalysed by glucose 1-dehydrogenase: IAR37_00335.
beta-D-Glucose <=> beta-D-Glucose 6-phosphate. ATP + beta-D-Glucose <=> ADP + beta-D-Glucose 6-phosphate (R01600, EC 2.7.1.2). Catalysed by glucokinase: IAR37_12755.
alpha-D-Glucose <=> alpha-D-Glucose 6-phosphate. ATP + alpha-D-Glucose <=> ADP + alpha-D-Glucose 6-phosphate (R01786, EC 2.7.1.2). Catalysed by glucokinase: IAR37_12755.
D-Glucose 1-phosphate <=> alpha-D-Glucose 6-phosphate (R00959, EC 5.4.2.2). Catalysed by phosphoglucomutase: IAR37_03005.
Butanoyl-CoA <=> Crotonoyl-CoA. Butanoyl-CoA + FAD <=> FADH2 + Crotonoyl-CoA (R01175, EC 1.3.8.1). Catalysed by butyryl-CoA dehydrogenase: IAR37_15585.
myo-Inositol <=> 2,4,6/3,5-Pentahydroxycyclohexanone. myo-Inositol + NAD+ <=> 2,4,6/3,5-Pentahydroxycyclohexanone + NADH + H+ (R01183, EC 1.1.1.18). Catalysed by myo-inositol 2-dehydrogenase / D-chiro-inositol 1-dehydrogenase: iolG (IAR37_17130).
2,4,6/3,5-Pentahydroxycyclohexanone <=> 3D-3,5/4-Trihydroxycyclohexane-1,2-dione. 2,4,6/3,5-Pentahydroxycyclohexanone <=> 3D-3,5/4-Trihydroxycyclohexane-1,2-dione + H2O (R02782, EC 4.2.1.44). Catalysed by inosose dehydratase: iolE (IAR37_17110).
3D-3,5/4-Trihydroxycyclohexane-1,2-dione <=> 5-Deoxy-D-glucuronate. 3D-3,5/4-Trihydroxycyclohexane-1,2-dione + H2O <=> 5-Deoxy-D-glucuronate (R08603, EC 3.7.1.22). Catalysed by 3D-(3,5/4)-trihydroxycyclohexane-1,2-dione acylhydrolase (decyclizing): iolD (IAR37_17115).
5-Deoxy-D-glucuronate <=> 2-Deoxy-5-keto-D-gluconic acid (R08503, EC 5.3.1.30). Catalysed by 5-deoxy-glucuronate isomerase: iolB (IAR37_17105).
2-Deoxy-5-keto-D-gluconic acid <=> 2-Deoxy-5-keto-D-gluconic acid 6-phosphate. 2-Deoxy-5-keto-D-gluconic acid + ATP <=> 2-Deoxy-5-keto-D-gluconic acid 6-phosphate + ADP (R05661, EC 2.7.1.92). Catalysed by 5-dehydro-2-deoxygluconokinase: iolC (IAR37_17120).
Pyridoxamine <=> Pyridoxal. Pyridoxamine + H2O + Oxygen <=> Pyridoxal + Ammonia + Hydrogen peroxide (R01710, EC 1.4.3.5). Catalysed by pyridoxamine 5'-phosphate oxidase: pdxH (IAR37_05335).
Pyridoxine <=> Pyridoxal. Pyridoxine + Oxygen <=> Pyridoxal + Hydrogen peroxide (R01711, EC 1.4.3.5). Catalysed by pyridoxamine 5'-phosphate oxidase: pdxH.
L-Homoserine <=> O-Phospho-L-homoserine. ATP + L-Homoserine <=> ADP + O-Phospho-L-homoserine (R01771, EC 2.7.1.39). Catalysed by homoserine kinase type II: IAR37_05635.
O-Phospho-L-homoserine <=> L-Threonine. O-Phospho-L-homoserine + H2O <=> L-Threonine + Orthophosphate (R01466, EC 4.2.3.1). Catalysed by threonine synthase: IAR37_05675.
L-Threonine <=> Glycine. L-Threonine <=> Glycine + Acetaldehyde (R00751, EC 4.1.2.48). Catalysed by threonine aldolase: IAR37_14535.
L-Homoserine <=> L-Aspartate 4-semialdehyde. L-Homoserine + NAD+ <=> L-Aspartate 4-semialdehyde + NADH + H+ (R01773, EC 1.1.1.3). Catalysed by homoserine dehydrogenase: IAR37_10235.
L-Homoserine <=> L-Aspartate 4-semialdehyde. L-Homoserine + NADP+ <=> L-Aspartate 4-semialdehyde + NADPH + H+ (R01775, EC 1.1.1.3). Catalysed by homoserine dehydrogenase: IAR37_10235.
L-Homoserine <=> O-Succinyl-L-homoserine. Succinyl-CoA + L-Homoserine <=> CoA + O-Succinyl-L-homoserine (R01777, EC 2.3.1.46). Catalysed by homoserine O-succinyltransferase/O-acetyltransferase: IAR37_18800.
L-Rhamnose <=> L-Rhamnulose (R02437, EC 5.3.1.14). Catalysed by L-rhamnose isomerase / sugar isomerase: rhaI (IAR37_18370).
2-Dehydro-3-deoxy-L-rhamnonate <=> 2,4-Diketo-3-deoxy-L-fuconate. 2-Dehydro-3-deoxy-L-rhamnonate + NAD+ <=> 2,4-Diketo-3-deoxy-L-fuconate + NADH + H+ (R11339, EC 1.1.1.401). Catalysed by 2-dehydro-3-deoxy-L-rhamnonate dehydrogenase (NAD+): IAR37_20445.
epsilon-Caprolactone <=> 6-Hydroxyhexanoic acid. epsilon-Caprolactone + H2O <=> 6-Hydroxyhexanoic acid (R03751, EC 3.1.1.17). Catalysed by gluconolactonase: IAR37_16760.
N-Succinyl-LL-2,6-diaminoheptanedioate <=> LL-2,6-Diaminoheptanedioate. N-Succinyl-LL-2,6-diaminoheptanedioate + H2O <=> Succinate + LL-2,6-Diaminoheptanedioate (R02734, EC 3.5.1.18). Catalysed by succinyl-diaminopimelate desuccinylase: dapE (IAR37_12660).
LL-2,6-Diaminoheptanedioate <=> meso-2,6-Diaminoheptanedioate (R02735, EC 5.1.1.7). Catalysed by diaminopimelate epimerase: IAR37_01565, dapF (IAR37_13865).
meso-2,6-Diaminoheptanedioate <=> L-Lysine. meso-2,6-Diaminoheptanedioate <=> L-Lysine + CO2 (R00451, EC 4.1.1.20). Catalysed by diaminopimelate decarboxylase: lysA (IAR37_01215), lysA (IAR37_13870).
2-Carboxy-2,5-dihydro-5-oxofuran-2-acetate <=> 3-Carboxy-cis,cis-muconate (R03307, EC 5.5.1.2). Catalysed by 3-carboxy-cis,cis-muconate cycloisomerase: IAR37_17665.
2-Carboxy-2,5-dihydro-5-oxofuran-2-acetate <=> 2-Oxo-2,3-dihydrofuran-5-acetate. 2-Carboxy-2,5-dihydro-5-oxofuran-2-acetate <=> 2-Oxo-2,3-dihydrofuran-5-acetate + CO2 (R03470, EC 4.1.1.44). Catalysed by 4-carboxymuconolactone decarboxylase: pcaC (IAR37_17680).
D-Allose 6-phosphate <=> D-Allulose 6-phosphate (R09030, EC 5.3.1.6). Catalysed by ribose 5-phosphate isomerase B: rpiB.
3-Hydroxy-3-(4-methylpent-3-en-1-yl)glutaryl-CoA <=> 7-Methyl-3-oxo-6-octenoyl-CoA. 3-Hydroxy-3-(4-methylpent-3-en-1-yl)glutaryl-CoA <=> 7-Methyl-3-oxo-6-octenoyl-CoA + Acetate (R08090, EC 4.1.3.4). Catalysed by hydroxymethylglutaryl-CoA lyase: IAR37_02880.
7-Methyl-3-oxo-6-octenoyl-CoA <=> 5-Methylhex-4-enoyl-CoA + Acetyl-CoA. 7-Methyl-3-oxo-6-octenoyl-CoA + CoA <=> 5-Methylhex-4-enoyl-CoA + Acetyl-CoA (R08091, EC 2.3.1.16). Catalysed by acetyl-CoA acyltransferase: IAR37_21505.
(2E)-5-Methylhexa-2,4-dienoyl-CoA <=> 3-Hydroxy-5-methylhex-4-enoyl-CoA. (2E)-5-Methylhexa-2,4-dienoyl-CoA + H2O <=> 3-Hydroxy-5-methylhex-4-enoyl-CoA (R08093, EC 4.2.1.17). Catalysed by enoyl-CoA hydratase: IAR37_02690; 3-hydroxyacyl-CoA dehydrogenase / enoyl-CoA hydratase / 3-hydroxybutyryl-CoA epimerase: IAR37_15995.
3-Hydroxy-5-methylhex-4-enoyl-CoA <=> 5-Methyl-3-oxo-4-hexenoyl-CoA. 3-Hydroxy-5-methylhex-4-enoyl-CoA + NAD+ <=> 5-Methyl-3-oxo-4-hexenoyl-CoA + NADH + H+ (R08094, EC 1.1.1.35). Catalysed by 3-hydroxyacyl-CoA dehydrogenase / enoyl-CoA hydratase / 3-hydroxybutyryl-CoA epimerase: IAR37_15995.
5-Methyl-3-oxo-4-hexenoyl-CoA <=> 3-Methylcrotonyl-CoA. 5-Methyl-3-oxo-4-hexenoyl-CoA + CoA <=> 3-Methylcrotonyl-CoA + Acetyl-CoA (R08095, EC 2.3.1.16). Catalysed by acetyl-CoA acyltransferase: IAR37_21505.
O-Phospho-L-serine <=> 3-Phosphonooxypyruvate. O-Phospho-L-serine + 2-Oxoglutarate <=> 3-Phosphonooxypyruvate + L-Glutamate (R04173, EC 2.6.1.52). Catalysed by phosphoserine aminotransferase: IAR37_00105.
2,3,4,5-Tetrahydrodipicolinate <=> (2S,4S)-4-Hydroxy-2,3,4,5-tetrahydrodipicolinate. 2,3,4,5-Tetrahydrodipicolinate + NAD+ + H2O <=> (2S,4S)-4-Hydroxy-2,3,4,5-tetrahydrodipicolinate + NADH + H+ (R04198, EC 1.17.1.8). Catalysed by 4-hydroxy-tetrahydrodipicolinate reductase: IAR37_12765.
2,3,4,5-Tetrahydrodipicolinate <=> (2S,4S)-4-Hydroxy-2,3,4,5-tetrahydrodipicolinate. 2,3,4,5-Tetrahydrodipicolinate + NADP+ + H2O <=> (2S,4S)-4-Hydroxy-2,3,4,5-tetrahydrodipicolinate + NADPH + H+ (R04199, EC 1.17.1.8). Catalysed by 4-hydroxy-tetrahydrodipicolinate reductase: IAR37_12765.
2,3,4,5-Tetrahydrodipicolinate <=> N-Succinyl-2-L-amino-6-oxoheptanedioate. Succinyl-CoA + 2,3,4,5-Tetrahydrodipicolinate + H2O <=> CoA + N-Succinyl-2-L-amino-6-oxoheptanedioate (R04365, EC 2.3.1.117). Catalysed by 2,3,4,5-tetrahydropyridine-2,6-dicarboxylate N-succinyltransferase: dapD (IAR37_12640).
N-Succinyl-LL-2,6-diaminoheptanedioate <=> N-Succinyl-2-L-amino-6-oxoheptanedioate. N-Succinyl-LL-2,6-diaminoheptanedioate + 2-Oxoglutarate <=> N-Succinyl-2-L-amino-6-oxoheptanedioate + L-Glutamate (R04475, EC 2.6.1.17). Catalysed by acetylornithine/N-succinyldiaminopimelate aminotransferase: IAR37_04645; N-succinyldiaminopimelate aminotransferase: IAR37_17340.
3-Sulfocatechol <=> 2-Hydroxymuconate. 3-Sulfocatechol + Oxygen + H2O <=> 2-Hydroxymuconate + Sulfite (R07795, EC 1.13.11.2). Catalysed by catechol 2,3-dioxygenase: IAR37_07645.
Chloroacetaldehyde <=> Chloroacetic acid. Chloroacetaldehyde + NAD+ + H2O <=> Chloroacetic acid + NADH + H+ (R05286, EC 1.2.1.3). Catalysed by aldehyde dehydrogenase (NAD+): IAR37_12955, IAR37_17395, IAR37_20960.
Chloroacetic acid <=> Glycolate. Chloroacetic acid + H2O <=> Glycolate + Hydrochloric acid (R05287, EC 3.8.1.2). Catalysed by 2-haloacid dehalogenase: IAR37_06025.
trans-3-Chloro-2-propene-1-ol <=> trans-3-Chloroallyl aldehyde. trans-3-Chloro-2-propene-1-ol + NAD+ <=> trans-3-Chloroallyl aldehyde + NADH + H+ (R05233, EC 1.1.1.1). Catalysed by alcohol dehydrogenase: IAR37_16905; S-(hydroxymethyl)glutathione dehydrogenase / alcohol dehydrogenase: IAR37_03410; alcohol dehydrogenase, propanol-preferring: adhP.
trans-3-Chloroallyl aldehyde <=> trans-3-Chloroacrylic acid. trans-3-Chloroallyl aldehyde + H2O <=> trans-3-Chloroacrylic acid + 2 H+ (R05237, EC 1.2.1.3). Catalysed by aldehyde dehydrogenase (NAD+): IAR37_12955, IAR37_17395, IAR37_20960.
cis-3-Chloro-2-propene-1-ol <=> cis-3-Chloroallyl aldehyde. cis-3-Chloro-2-propene-1-ol + NAD+ <=> cis-3-Chloroallyl aldehyde + NADH + H+ (R05234, EC 1.1.1.1). Catalysed by alcohol dehydrogenase: IAR37_16905; S-(hydroxymethyl)glutathione dehydrogenase / alcohol dehydrogenase: IAR37_03410; alcohol dehydrogenase, propanol-preferring: adhP.
cis-3-Chloroallyl aldehyde <=> cis-3-Chloroacrylic acid. cis-3-Chloroallyl aldehyde + H2O <=> cis-3-Chloroacrylic acid + 2 H+ (R05238, EC 1.2.1.3). Catalysed by aldehyde dehydrogenase (NAD+): IAR37_12955, IAR37_17395, IAR37_20960.
3-Vinylcatechol <=> 2-Hydroxy-6-oxoocta-2,4,7-trienoate. 3-Vinylcatechol + Oxygen <=> 2-Hydroxy-6-oxoocta-2,4,7-trienoate (R05404, EC 1.13.11.2). Catalysed by catechol 2,3-dioxygenase: IAR37_07645.
Benzoylacetyl-CoA <=> Benzoyl-CoA. Benzoylacetyl-CoA + CoA <=> Benzoyl-CoA + Acetyl-CoA (R05506, EC 2.3.1.16). Catalysed by acetyl-CoA acyltransferase: IAR37_21505.
Phenylpropanoate <=> cis-3-(Carboxy-ethyl)-3,5-cyclo-hexadiene-1,2-diol. Phenylpropanoate + Oxygen + NADH + H+ <=> cis-3-(Carboxy-ethyl)-3,5-cyclo-hexadiene-1,2-diol + NAD+ (R06782, EC 1.14.12.19). Catalysed by 3-phenylpropionate/trans-cinnamate dioxygenase ferredoxin reductase component: IAR37_16980.
4-Chlorocatechol <=> 5-Chloro-2-hydroxymuconic semialdehyde. 4-Chlorocatechol + Oxygen <=> 5-Chloro-2-hydroxymuconic semialdehyde (R05406, EC 1.13.11.2). Catalysed by catechol 2,3-dioxygenase: IAR37_07645.
Lactoyl-CoA <=> (S)-Lactate. Lactoyl-CoA + Acetate <=> (S)-Lactate + Acetyl-CoA (R05508, EC 2.8.3.1). Catalysed by propionate CoA-transferase: IAR37_01895.
N-Cyclohexylformamide <=> Cyclohexyl isocyanide. N-Cyclohexylformamide <=> Cyclohexyl isocyanide + H2O (R05771, EC 4.2.1.103). Catalysed by cyclohexyl-isocyanide hydratase: IAR37_11580.
1-Hydroxymethylnaphthalene <=> 1-Naphthaldehyde. 1-Hydroxymethylnaphthalene + NAD+ <=> 1-Naphthaldehyde + NADH + H+ (R06917, EC 1.1.1.1). Catalysed by alcohol dehydrogenase: IAR37_16905; S-(hydroxymethyl)glutathione dehydrogenase / alcohol dehydrogenase: IAR37_03410; alcohol dehydrogenase, propanol-preferring: adhP.
(2-Naphthyl)methanol <=> 2-Naphthaldehyde. (2-Naphthyl)methanol + NAD+ <=> 2-Naphthaldehyde + NADH + H+ (R06927, EC 1.1.1.1). Catalysed by alcohol dehydrogenase: IAR37_16905; S-(hydroxymethyl)glutathione dehydrogenase / alcohol dehydrogenase: IAR37_03410; alcohol dehydrogenase, propanol-preferring: adhP.
2-Phenylacetamide <=> Phenylacetic acid. 2-Phenylacetamide + H2O <=> Phenylacetic acid + Ammonia (R02540, EC 3.5.1.4). Catalysed by amidase: IAR37_14705, IAR37_15830.
Benzamide <=> Benzoate. Benzamide + H2O <=> Benzoate + Ammonia (R05590, EC 3.5.1.4). Catalysed by amidase: IAR37_14705, IAR37_15830.
Trinitrotoluene <=> 4-Hydroxylamino-2,6-dinitrotoluene. Trinitrotoluene + 2 NADPH + 2 H+ <=> 4-Hydroxylamino-2,6-dinitrotoluene + 2 NADP+ + H2O (R08014, EC 1.-.-.-). Catalysed by N-ethylmaleimide reductase: IAR37_12090.
Trinitrotoluene <=> 4-Hydroxylamino-2,6-dinitrotoluene. Trinitrotoluene + 2 NADH + 2 H+ <=> 4-Hydroxylamino-2,6-dinitrotoluene + 2 NAD+ + H2O (R08017, EC 1.-.-.-). Catalysed by N-ethylmaleimide reductase: IAR37_12090.
Trinitrotoluene <=> 2-Hydroxylamino-4,6-dinitrotoluene. Trinitrotoluene + 2 NADH + 2 H+ <=> 2-Hydroxylamino-4,6-dinitrotoluene + 2 NAD+ + H2O (R08042, EC 1.-.-.-). Catalysed by N-ethylmaleimide reductase: IAR37_12090.
L-Fucose <=> L-Fucono-1,5-lactone. L-Fucose + NAD+ <=> L-Fucono-1,5-lactone + NADH + H+ (R08926, EC 1.1.1.122). Catalysed by D-threo-aldose 1-dehydrogenase: IAR37_04465.
L-Fuconate <=> 2-Dehydro-3-deoxy-L-fuconate. L-Fuconate <=> 2-Dehydro-3-deoxy-L-fuconate + H2O (R03688, EC 4.2.1.68). Catalysed by L-fuconate dehydratase: IAR37_04280.
2-Dehydro-3-deoxy-L-fuconate <=> 2,4-Diketo-3-deoxy-L-fuconate. 2-Dehydro-3-deoxy-L-fuconate + NAD+ <=> 2,4-Diketo-3-deoxy-L-fuconate + NADH + H+ (R10690, EC 1.1.1.434). Catalysed by 2-dehydro-3-deoxy-L-fuconate 4-dehydrogenase: IAR37_04270.
Ethanol <=> Acetaldehyde. Ethanol + Ubiquinone <=> Acetaldehyde + Ubiquinol (R09479, EC 1.1.5.5). Catalysed by alcohol dehydrogenase (quinone), cytochrome c subunit: IAR37_05785.
1D-chiro-Inositol <=> 1-Keto-D-chiro-inositol. 1D-chiro-Inositol + NAD+ <=> 1-Keto-D-chiro-inositol + NADH + H+ (R09951, EC 1.1.1.369). Catalysed by myo-inositol 2-dehydrogenase / D-chiro-inositol 1-dehydrogenase: iolG.
Methanesulfonic acid <=> Sulfite. Methanesulfonic acid + Reduced FMN + Oxygen <=> FMN + Sulfite + H2O + Formaldehyde (R10206, EC 1.14.14.34, 1.14.14.5). Catalysed by FMN reductase: msuE (IAR37_22350); alkanesulfonate monooxygenase: IAR37_22375.
3,24-Dioxocholest-4-en-26-oyl-CoA <=> 3-Oxochol-4-en-24-oyl-CoA. 3,24-Dioxocholest-4-en-26-oyl-CoA + CoA <=> 3-Oxochol-4-en-24-oyl-CoA + Propanoyl-CoA (R13467, EC 2.3.1.16). Catalysed by acetyl-CoA acyltransferase: IAR37_21505.
3,22-Dioxochol-4-en-24-oyl-CoA <=> 3-Oxopregnene-20-carboxyl-CoA. 3,22-Dioxochol-4-en-24-oyl-CoA + CoA <=> 3-Oxopregnene-20-carboxyl-CoA + Acetyl-CoA (R13471, EC 2.3.1.16). Catalysed by acetyl-CoA acyltransferase: IAR37_21505.
3-[(3aS,4S,5R,7aS)-5-Hydroxy-7a-methyl-1-oxooctahydro-1H-inden-4-yl]-3-oxopropanoyl-CoA <=> (3aS,4S,5R,7aS)-5-Hydroxy-7a-methyl-1-oxooctahydro-1H-indene-4-carboxyl-CoA + Acetyl-CoA. 3-[(3aS,4S,5R,7aS)-5-Hydroxy-7a-methyl-1-oxooctahydro-1H-inden-4-yl]-3-oxopropanoyl-CoA + CoA <=> (3aS,4S,5R,7aS)-5-Hydroxy-7a-methyl-1-oxooctahydro-1H-indene-4-carboxyl-CoA + Acetyl-CoA (R13479, EC 2.3.1.16). Catalysed by acetyl-CoA acyltransferase: IAR37_21505.
9-Carboxy-6-methyl-3,7-dioxononanoyl-CoA <=> 7-Carboxy-4-methyl-5-oxoheptanoyl-CoA. 9-Carboxy-6-methyl-3,7-dioxononanoyl-CoA + CoA <=> 7-Carboxy-4-methyl-5-oxoheptanoyl-CoA + Acetyl-CoA (R13483, EC 2.3.1.16). Catalysed by acetyl-CoA acyltransferase: IAR37_21505.

## Other genes on the map
IAR37_10580: RbsD/FucU family protein [K02431; EC 5.1.3.29]
IAR37_09255: (2Fe-2S)-binding protein [K04755]

Name of this pathway: Microbial metabolism in diverse environments - Brucella intermedia
KEGG pathway oin01120

## Modules complete in this genome
Pentose phosphate pathway (Pentose phosphate cycle) (M00004)
Pentose phosphate pathway, oxidative phase, glucose-6P => ribulose-5P (M00006)
Pentose phosphate pathway, non-oxidative phase, fructose-6P => ribose-5P (M00007)
Entner-Doudoroff pathway, glucose-6P => glyceraldehyde-3P + pyruvate (M00008)
Phosphate acetyltransferase-acetate kinase pathway, acetyl-CoA => acetate (M00579)
CAM (Crassulacean acid metabolism), light (M00169)
Ectoine degradation, ectoine => aspartate (M00919)
